Cardiolipin Biosynthesis CL(10:0/16:0/25:0/a-25:0) (SMP0178255, PW179947)

Organism: Homo sapiens
Category: Metabolic

Description
Cardiolipin (CL) is an important component of the inner mitochondrial membrane where it constitutes about 20% of the total lipid composition. It is essential for the optimal function of numerous enzymes that are involved in mitochondrial energy metabolism (Wikipedia). Cardiolipin biosynthesis occurs mainly in the mitochondria, but there also exists an alternative synthesis route for CDP-diacylglycerol that takes place in the endoplasmic reticulum. This second route may supplement this pathway. All membrane-localized enzymes are coloured dark green in the image. First, dihydroxyacetone phosphate (or glycerone phosphate) from glycolysis is used by the cytosolic enzyme glycerol-3-phosphate dehydrogenase [NAD(+)] to synthesize sn-glycerol 3-phosphate. Second, the mitochondrial outer membrane enzyme glycerol-3-phosphate acyltransferase esterifies an acyl-group to the sn-1 position of sn-glycerol 3-phosphate to form 1-acyl-sn-glycerol 3-phosphate (lysophosphatidic acid or LPA). Third, the enzyme 1-acyl-sn-glycerol-3-phosphate acyltransferase converts LPA into phosphatidic acid (PA or 1,2-diacyl-sn-glycerol 3-phosphate) by esterifying an acyl-group to the sn-2 position of the glycerol backbone. PA is then transferred to the inner mitochondrial membrane to continue cardiolipin synthesis. Fourth, magnesium-dependent phosphatidate cytidylyltransferase catalyzes the conversion of PA into CDP-diacylglycerol. Fifth, CDP-diacylglycerol--glycerol-3-phosphate 3-phosphatidyltransferase synthesizes phosphatidylglycerophosphate (PGP). Sixth, phosphatidylglycerophosphatase and protein-tyrosine phosphatase dephosphorylates PGP to form phosphatidylglycerol (PG). Last, cardiolipin synthase catalyzes the synthesis of cardiolipin by transferring a phosphatidyl group from a second CDP-diacylglycerol to PG. It requires a divalent metal cation cofactor.

References
PMID 16678169, PMID 21173190, PMID 22409430, PMID 16460752, PMID 24549054, PMID 7772607, PMID 14702039, PMID 17974005